AGORA2 Escherichia coli B7A, a genome-scale metabolic model of Escherichia coli B7A: subsystems with one or two reactions

Zeatin biosynthesis
- ATP + Dimethylallyl diphosphate + H+ <=> Isopentenyladenosine-5-triphosphate + Diphosphate in the cytosol. 2-Isopentenyl-diphosphate:ATP delta2-isopentenyltransferase, encoded by WP_000764731.1 or L960_RS18505.
- ADP + Dimethylallyl diphosphate + H+ <=> Isopnetenyladenosine-5-diphosphate + Diphosphate in the cytosol. 2-Isopentenyl-diphosphate:ADP delta2-isopentenyltransferase, encoded by WP_000764731.1 or L960_RS18505.

Toluene degradation
- (Hydroxymethylphenyl)succinyl-CoA + NAD+ <=> Benzoylsuccinyl-CoA + H+ + NADH in the cytosol. (3S)-3-Hydroxyacyl-CoA:NAD+ oxidoreductase, encoded by L960_RS23250 or L960_RS03630 or L960_RS14930.
- 4-Methylmuconolactone <=> 3-Methylmuconolactone in the cytosol. 4-Carboxymethyl-4-methylbut-2-en-1,4-olide methylmutase, encoded by WP_001295318.1.

Carbon fixation pathways in prokaryotes
- 3-hydroxypropanoyl-CoA(4-) <=> H2O + acryloyl-CoA(4-) in the cytosol. 3-Hydroxypropionyl-CoA hydro-lyase, encoded by (L960_RS23250 or L960_RS14930) or (L960_RS05760 or WP_001069467.1).

Glycine, serine and threonine metabolism
- 2-Aminobut-2-enoate + H2O <=> 2-Oxobutanoate + Ammonium in the cytosol. 2-Aminobut-2-enoate aminohydrolase (spontaneous), encoded by WP_001297472.1 or L960_RS06100.

Heparan sulfate degradation
- beta-D-Glucuronyl-1,3-D-galactosylproteoglycan + UDP-N-acetyl-alpha-D-glucosamine(2-) <=> alpha-N-Acetyl-D-glucosaminyl-(1->4)-beta-D-glucuronosyl-(1->3)- beta-D-galactosyl-(1->3)-beta-D-galactosyl-(1->4)-beta-D- xylos... <Preview truncated at 128 characters> + H+ + UDP in the cytosol. 4IV-alpha-N-acetyl-D-glucosaminyltransferase, encoded by WP_000016559.1.
- H2O + Lactulose => D-Fructose + D-Galactose in the cytosol. B-galactosidase (Lactulose), encoded by 340184.6.2054_12.peg or 340184.6.756_12.peg.

Atrazine degradation
- Biuret + H2O <=> Allophanate + Ammonium in the cytosol. biuret amidohydrolase, encoded by WP_000114984.1 or L960_RS17970.
- Biuret + H2O + H+ <=> CO2 + Ammonium + Urea in the cytosol. Biuret amidohydrolase, encoded by WP_000114984.1 or L960_RS17970.

Transport, extracellular
- Benzamide [extracellular space] <=> Benzamide [periplasm]. Benzamide diffusion extracellular to periplasm, no gene assigned.

C5-branched dibasic acid metabolism
- (3S)-Citryl-CoA <=> Acetyl-CoA + H+ + Oxaloacetate in the cytosol. (3S)-citryl-CoA oxaloacetate-lyase (acetyl-CoA-forming), encoded by WP_000478703.1 or L960_RS01515.

Oxidative phosphorylation
- 2 Ferrocytochrome C + Hydrogen peroxide + 2 H+ => 2 Ferricytochrome c + 2 H2O in the cytosol. Cytochrome c peroxidase (EC 1.11.1.5), encoded by WP_000784821.1.
- H2O + Diphosphate => H+ + 2 phosphate in the cytosol. Inorganic Diphosphatase (EC 3.6.1.1), encoded by L960_RS12810 or WP_000055072.1.

Steroid metabolism
- 25(S)-trihydroxycoprostanoyl-CoA + NAD+ <=> 3a,7a-Dihydroxy-5b-24-oxocholestanoyl-CoA + H+ + NADH in the cytosol. 3alpha,7alpha,24-trihydroxy-5beta-cholestanoyl-CoA oxidoreductase (NAD), encoded by L960_RS14930 or L960_RS23250 or L960_RS03630.
- 11-deoxycorticosterone <=> 20-Hydroxy-3-oxopregn-4-en-21-al in the cytosol. 11-Deoxycorticosterone ketol-isomerase, encoded by L960_RS20785 or WP_000724153.1.

Biosynthesis of siderophore group nonribosomal peptides
- H2O + Isochorismate => 2,3-Dihydro-2,3-dihydroxybenzoate + Pyruvate in the cytosol. isochorismatase (EC 3.3.2.1), encoded by L960_RS08735.
- 2,3-Dihydro-2,3-dihydroxybenzoate + NAD+ <=> 2,3-Dihydroxybenzoate + H+ + NADH in the cytosol. 2,3-dihydro-2,3-dihydroxybenzoate dehydrogenase (EC 1.3.1.28), encoded by L960_RS08730.

Polyketide sugar unit biosynthesis
- CDP-4-dehydro-3-6-dideoxy-D-glucose + H2O + NAD+ <=> CDP-4-dehydro-6-deoxy-D-glucose + H+ + NADH in the cytosol. CDP-4-dehydro-3,6-dideoxy-D-glucose:NAD+ 3-oxydoreductase, encoded by WP_000643313.1.
- CDP-4-dehydro-3-6-dideoxy-D-glucose + H2O + NADP+ <=> CDP-4-dehydro-6-deoxy-D-glucose + H+ + NADPH in the cytosol. CDP-4-dehydro-3,6-dideoxy-D-glucose:NADP+ 3-oxydoreductase, encoded by WP_000643313.1.

Nicotine degradation
- 2,3-Dimethylmalate <=> Propionate + Pyruvate in the cytosol. 2,3-Dimethylmalate pyruvate-lyase, encoded by WP_000640002.1.
- Methylitaconate <=> 2,3-Dimethylmaleate in the cytosol. Methylitaconate delta2-delta3-isomerase, encoded by WP_000152381.1.

Primary amine metabolism
- FAD + H2O + trimethylamine => FADH2 + H+ + Trimethylamine N-oxide in the cytosol. NADH:trimethylamine-N-oxide oxidoreductase, irreversible, encoded by L960_RS05870 or L960_RS26825 or L960_RS26820 or WP_000815918.1.
- 2 H+ + NADH + Trimethylamine N-oxide => H2O + NAD+ + trimethylamine in the cytosol. NADH:trimethylamine-N-oxide oxidorductase, irreversible, encoded by L960_RS26820 or WP_000815918.1 or L960_RS05870 or L960_RS26825.

Diterpenoid biosynthesis
- 2-Oxoglutarate + Gibberellin A9 + O2 <=> CO2 + Gibberellin A4 + Succinate in the cytosol. (Gibberellin-9),2-oxoglutarate:oxygen oxidoreductase (3beta-hydroxylating), encoded by WP_000004049.1.
- 2-Oxoglutarate + Gibberellin 20 + O2 => CO2 + Gibberellin 1 + Succinate in the cytosol. (Gibberellin-20),2-oxoglutarate:oxygen oxidoreductase (3beta-hydroxylating), encoded by WP_000004049.1.

tRNA Charging
- L-Glutamyl-tRNA(Glu) + H+ + NADPH => L-Glutamate 1-semialdehyde + NADP+ + tRNA (Glu) in the cytosol. glutamyl-tRNA reductase (EC 1.2.1.70), encoded by WP_000173200.1 or L960_RS02345.
- ATP + L-glutamate + tRNA (Glu) => AMP + L-Glutamyl-tRNA(Glu) + Diphosphate in the cytosol. Glutamyl-tRNA synthetase (EC 6.1.1.17), encoded by L960_RS22715.

Glycosphingolipid metabolism
- gibberellin A1(1-) + H2O => GA2 + D-Galactose in the cytosol. Beta-Galactosidase (EC 3.2.1.23), encoded by WP_000177970.1 or L960_RS10110.

Arachidonic acid metabolism
- 5(S)-HPETE(1-) + 2 Reduced glutathione => 5(S)-HETE + Oxidized glutathione + H2O in the cytosol. Glutathione Peroxidase (EC 1.11.1.9), encoded by L960_RS05020 or WP_001154187.1.

Selenoamino acid metabolism
- H2O + selenomethionine <=> 2-Oxobutanoate + Methaneselenol + Ammonium in the cytosol. Cystathionine Gamma-Lyase (EC 4.4.1.1), encoded by L960_RS06100 or WP_001297472.1.
- ATP + H2O + Selenide => AMP + phosphate + Selenophosphate in the cytosol. Selenophosphate Synthase (EC 2.7.9.3), encoded by L960_RS05305 or (WP_001297658.1 or WP_000371928.1).

Histone phosphorylation
- Protein serine <=> [Protein]-D-serine in the cytosol. [Protein]-L-serine epimerase, encoded by WP_000201827.1 or L960_RS14240.
- ATP + Protein histidine => ADP + H+ + Protein N-pros-phosphohistidine in the cytosol. ATP:protein-L-histidine N(pi)-phosphotransferase, encoded by WP_000095707.1 or L960_RS18825 or L960_RS23725.

Limonene and pinene degradation
- cis-2-Methyl-5-isopropylhexa-2,5-dienal + H2O + NAD+ <=> cis-2-Methyl-5-isopropylhexa-2,5-dienoic acid + 2 H+ + NADH in the cytosol. cis-2-Methyl-5-isopropylhexa-2,5-dienal dehydrogenase, encoded by L960_RS17265 or WP_001289165.1 or WP_000799956.1.
- H2O + NAD+ + trans-2-Methyl-5-isopropylhexa-2,5-dienal <=> 2 H+ + NADH + trans-2-Methyl-5-isopropylhexa-2,5-dienoic acid in the cytosol. trans-2-Methyl-5-isopropylhexa-2,5-dienal dehydrogenase, encoded by WP_000799956.1 or L960_RS17265 or WP_001289165.1.

Naphthalene degradation
- 2-Methylnaphthalene + Fumarate => Naphthyl-2-methyl-succinic acid in the cytosol. Spore photoproduct lyase (EC 4.1.99.-), encoded by WP_001076997.1.

D-Arginine and D-ornithine metabolism
- Ornithine <=> D-ornithinium(1+) in the cytosol. Ornithine racemase, encoded by L960_RS14930 or L960_RS23250.

Oxalate metabolism
- H+ + oxalate(2-) <=> CO2 + Formate in the cytosol. Oxalate carboxy-lyase, encoded by WP_000176278.1.

Cyanoamino acid metabolism
- (Z)-Phenylacetaldehyde oxime <=> Benzyl cyanide + H2O in the cytosol. (Z)-phenylacetaldehyde-oxime hydro-lyase, encoded by WP_000197837.1 or L960_RS13780 or L960_RS02240.

CoA catabolism
- H2O + pantetheine => cysteaminium + (R)-Pantothenate in the cytosol. (R)-Pantetheine Amidohydrolase (EC 3.5.1.92), encoded by L960_RS05205 or WP_000368489.1.
- N-[(R)-pantothenoyl]-L-cysteinate + ATP <=> N-((R)-4-Phosphopantothenoyl)-L-cysteine + ADP + H+ in the cytosol. ATP:Pantothenate 4-Phosphotransferase (EC 2.7.1.33), encoded by L960_RS14205.

Lipoate metabolism
- ATP + Lipoate <=> lipoyl-AMP(1-) + Diphosphate in the cytosol. RE1944 (EC 2.3.1.65), encoded by L960_RS11930 or L960_RS11935.

Carbon fixation in photosynthetic organisms
- H2O + Sedoheptulose 1,7-bisphosphate => phosphate + Sedoheptulose 7-phosphate in the cytosol. Sedoheptulose 1,7-bisphosphate 1-phosphohydrolase, encoded by L960_RS06590.

Isoquinoline alkaloid biosynthesis
- S-Adenosyl-L-methionine + Phospholipid olefinic fatty acid <=> S-Adenosyl-L-homocysteine + H+ + Phospholipid methylene fatty acid in the cytosol. S-Adenosyl-L-methionine:unsaturated-phospholipid methyltransferase, encoded by L960_RS14985.
- H+ + 2 O2 + Tetrahydropalmatine => 2 Hydrogen peroxide + Palmatine in the cytosol. tetrahydropalmatine:oxygen oxidoreductase, encoded by WP_001295352.1.

Bile acid synthesis
- NAD+ + 5beta-cholestane-3alpha,7alpha,26-triol <=> H+ + NADH + 3alpha,7alpha-dihydroxy-5beta-cholestan-26-al in the cytosol. Alcohol Dehydrogenase Bile Acid Biosynthesis, encoded by L960_RS10205 or L960_RS16415 or WP_000061766.1 or L960_RS02510 or WP_001443420.1 or WP_000737352.1 or L960_RS03595 or L960_RS12605.